I2R16 (sirno/misosoup): Redox Metabolism
Organism: an organism or community that the file does not name
3 reactions and 3 genes.
The model file names no subsystems; reactions are grouped by the subsystem or pathway that their identifiers have in BiGG, VMH, KEGG or MetaCyc, so a group may be only a fragment of its pathway.

- Nitric oxide + Superoxide anion → Nitrate in the cytosol. NO, no gene assigned.
- Hydrogen peroxide + Methanol → Formaldehyde + 2 H2O in the cytosol. Peroxidase (multiple substrates) (EC 1.11.1.7), encoded by SEED_fig_6666666_304747_peg_3910.
- Formaldehyde + H2O + NAD+ → Formate + 2 H+ + NADH in the cytosol. Aldehyde dehydrogenase  formaldehyde  NAD (EC 1.2.1.46), encoded by SEED_fig_6666666_304747_peg_2677 or SEED_fig_6666666_304747_peg_3171.